A KEGG organism pathway
Organism: Streptomyces sp. Go40/10 (Prokaryotes > Bacteria > Actinomycetota > Streptomyces)
Projected from a reference pathway through KEGG orthologs, so not all of it need apply to this organism.
Only part of this genome's gene assignments is listed here.

Reaction sequence 1:
(1) UMP <=> UDP. ATP + UMP <=> ADP + UDP (R00158, EC 2.7.4.22). Catalysed by uridylate kinase: pyrH (KBP30_12775).
(2) UDP <=> UTP. ATP + UDP <=> ADP + UTP (R00156, EC 2.7.4.6). Catalysed by nucleoside-diphosphate kinase: ndk (KBP30_26500).
(3) UTP => CTP. ATP + UTP + Ammonia <=> ADP + Orthophosphate + CTP (R00571, EC 6.3.4.2). Catalysed by CTP synthase: KBP30_04000. Alternatively: ATP + UTP + L-Glutamine + H2O <=> ADP + Orthophosphate + CTP + L-Glutamate (R00573, EC 6.3.4.2). Catalysed by CTP synthase: KBP30_04000.
(4) CTP <=> CDP. ATP + CDP <=> ADP + CTP (R00570, EC 2.7.4.6). Catalysed by nucleoside-diphosphate kinase: ndk.

Reaction sequence 2 (genes listed for only part of it):
(1) UDP <=> dUDP. Reaction R02018.
(2) dUDP <=> dUTP. ATP + dUDP <=> ADP + dUTP (R02331, EC 2.7.4.6). Catalysed by nucleoside-diphosphate kinase: ndk.
(3) dUTP => dUMP. dUTP + H2O <=> dUMP + Diphosphate (R02100, EC 3.6.1.23). Catalysed by dUTP diphosphatase: dut (KBP30_11620).
(4) dUMP => dTMP. 5,10-Methylenetetrahydrofolate + dUMP + NADPH + H+ <=> Tetrahydrofolate + dTMP + NADP+ (R06613, EC 2.1.1.148). Catalysed by thymidylate synthase (FAD): thyX (KBP30_12275).
(5) dTMP => dTDP. ATP + dTMP <=> ADP + dTDP (R02094, EC 2.7.4.9). Catalysed by dTMP kinase: tmk (KBP30_19035).
(6) dTDP <=> dTTP. ATP + dTDP <=> ADP + dTTP (R02093, EC 2.7.4.6). Catalysed by nucleoside-diphosphate kinase: ndk.

Reaction sequence 3:
(1) IMP => N6-(1,2-Dicarboxyethyl)-AMP. GTP + IMP + L-Aspartate <=> GDP + Orthophosphate + N6-(1,2-Dicarboxyethyl)-AMP (R01135, EC 6.3.4.4). Catalysed by adenylosuccinate synthase: KBP30_22230.
(2) N6-(1,2-Dicarboxyethyl)-AMP => AMP. N6-(1,2-Dicarboxyethyl)-AMP <=> Fumarate + AMP (R01083, EC 4.3.2.2). Catalysed by adenylosuccinate lyase: purB (KBP30_34135).
(3) AMP <=> ADP. ATP + AMP <=> 2 ADP (R00127, EC 2.7.4.3). Catalysed by adenylate kinase: KBP30_17380.
(4) ADP <=> ATP. ATP + NDP <=> ADP + Nucleoside triphosphate (R00331, EC 2.7.4.6). Catalysed by nucleoside-diphosphate kinase: ndk.

Reaction sequence 4 (genes listed for only part of it):
(1) IMP => Xanthosine 5'-phosphate. Reaction R01130.
(2) Xanthosine 5'-phosphate => GMP. ATP + Xanthosine 5'-phosphate + Ammonia <=> AMP + Diphosphate + GMP (R01230, EC 6.3.5.2). Catalysed by GMP synthase (glutamine-hydrolysing): guaA (KBP30_17100). Alternatively: ATP + Xanthosine 5'-phosphate + L-Glutamine + H2O <=> AMP + Diphosphate + GMP + L-Glutamate (R01231, EC 6.3.5.2). Catalysed by GMP synthase (glutamine-hydrolysing): guaA.
(3) GMP <=> GDP. ATP + GMP <=> ADP + GDP (R00332, EC 2.7.4.8). Catalysed by guanylate kinase: gmk (KBP30_32935).
(4) GDP <=> GTP. ATP + GDP <=> ADP + GTP (R00330, EC 2.7.4.6). Catalysed by nucleoside-diphosphate kinase: ndk.

Reaction sequence 5 (genes listed for only part of it):
(1) ADP => dADP. Reaction R02017.
(2) dADP <=> dATP. ATP + dADP <=> ADP + dATP (R01137, EC 2.7.4.6). Catalysed by nucleoside-diphosphate kinase: ndk.
(3) New starting compound: GDP => dGDP. Reaction R02019.
(4) dGDP <=> dGTP. ATP + dGDP <=> ADP + dGTP (R01857, EC 2.7.4.6). Catalysed by nucleoside-diphosphate kinase: ndk.
(5) New starting compound: CDP => dCDP. Reaction R02024.
(6) dCDP <=> dCTP. ATP + dCDP <=> ADP + dCTP (R02326, EC 2.7.4.6). Catalysed by nucleoside-diphosphate kinase: ndk.
(7) New starting compound: UDP <=> dUDP. Reaction R02018.
(8) dUDP <=> dUTP. Reaction R02331 (ndk), as in step 2 of reaction sequence 2.

Further reactions:
IMP => Inosine. IMP + H2O <=> Inosine + Orthophosphate (R01126, EC 3.1.3.5). Catalysed by 5'-nucleotidase: KBP30_25290.
AMP => Adenosine. AMP + H2O <=> Adenosine + Orthophosphate (R00183, EC 3.1.3.5). Catalysed by 5'-nucleotidase: KBP30_25290.
Adenosine => Inosine. Adenosine + H2O <=> Inosine + Ammonia (R01560, EC 3.5.4.4). Catalysed by adenosine deaminase: KBP30_04260, KBP30_16530, KBP30_37145.
GMP => Guanosine. GMP + H2O <=> Guanosine + Orthophosphate (R01227, EC 3.1.3.5). Catalysed by 5'-nucleotidase: KBP30_25290.
Adenine => Hypoxanthine. Adenine + H2O <=> Hypoxanthine + Ammonia (R01244, EC 3.5.4.2). Catalysed by adenine deaminase: KBP30_26845.
Hypoxanthine => IMP. IMP + Diphosphate <=> Hypoxanthine + 5-Phospho-alpha-D-ribose 1-diphosphate (R01132, EC 2.4.2.8). Catalysed by hypoxanthine phosphoribosyltransferase: hpt (KBP30_18860).
dGMP => Deoxyguanosine. dGMP + H2O <=> Deoxyguanosine + Orthophosphate (R01968, EC 3.1.3.5). Catalysed by 5'-nucleotidase: KBP30_25290.
Guanine => GMP. GMP + Diphosphate <=> Guanine + 5-Phospho-alpha-D-ribose 1-diphosphate (R01229, EC 2.4.2.8). Catalysed by hypoxanthine phosphoribosyltransferase: hpt.
dGMP <=> dGDP. ATP + dGMP <=> ADP + dGDP (R02090, EC 2.7.4.8). Catalysed by guanylate kinase: gmk.
Cytosine => Uracil. Cytosine + H2O <=> Uracil + Ammonia (R00974, EC 3.5.4.1). Catalysed by cytosine/creatinine deaminase: KBP30_17680.
Uracil => UMP. UMP + Diphosphate <=> Uracil + 5-Phospho-alpha-D-ribose 1-diphosphate (R00966, EC 2.4.2.9). Catalysed by uracil phosphoribosyltransferase: upp (KBP30_20175); pyrimidine operon attenuation protein / uracil phosphoribosyltransferase: pyrR (KBP30_32890).
UMP => Uridine. UMP + H2O <=> Uridine + Orthophosphate (R00963, EC 3.1.3.5). Catalysed by 5'-nucleotidase: KBP30_25290.
CMP => Cytidine. CMP + H2O <=> Cytidine + Orthophosphate (R00511, EC 3.1.3.5). Catalysed by 5'-nucleotidase: KBP30_25290.
CMP <=> CDP. ATP + CMP <=> ADP + CDP (R00512, EC 2.7.4.25). Catalysed by CMP/dCMP kinase: cmk (KBP30_31300).
dUMP => dUDP. ATP + dUMP <=> ADP + dUDP (R02098, EC 2.7.4.9). Catalysed by dTMP kinase: tmk.
dUMP => Deoxyuridine. dUMP + H2O <=> Deoxyuridine + Orthophosphate (R02102, EC 3.1.3.5). Catalysed by 5'-nucleotidase: KBP30_25290.
dCMP => Deoxycytidine. dCMP + H2O <=> Deoxycytidine + Orthophosphate (R01664, EC 3.1.3.5). Catalysed by 5'-nucleotidase: KBP30_25290.
dCMP <=> dCDP. ATP + dCMP <=> ADP + dCDP (R01665, EC 2.7.4.25). Catalysed by CMP/dCMP kinase: cmk.
dCTP => dUTP. dCTP + H2O <=> dUTP + Ammonia (R02325, EC 3.5.4.13). Catalysed by dCTP deaminase: dcd (KBP30_22015).
dTMP => Thymidine. dTMP + H2O <=> Thymidine + Orthophosphate (R01569, EC 3.1.3.5). Catalysed by 5'-nucleotidase: KBP30_25290.
Xanthine => Xanthosine 5'-phosphate. Xanthosine 5'-phosphate + Diphosphate <=> Xanthine + 5-Phospho-alpha-D-ribose 1-diphosphate (R02142, EC 2.4.2.8). Catalysed by hypoxanthine phosphoribosyltransferase: hpt.
Xanthosine 5'-phosphate => Xanthosine. Xanthosine 5'-phosphate + H2O <=> Xanthosine + Orthophosphate (R02719, EC 3.1.3.5). Catalysed by 5'-nucleotidase: KBP30_25290.
XTP => Xanthosine 5'-phosphate. XTP + H2O <=> Xanthosine 5'-phosphate + Diphosphate (R02720, EC 3.6.1.66). Catalysed by XTP/dITP diphosphohydrolase: rdgB (KBP30_25145).
dIDP <=> dITP. ATP + dIDP <=> ADP + dITP (R03530, EC 2.7.4.6). Catalysed by nucleoside-diphosphate kinase: ndk.
dITP => 2'-Deoxyinosine 5'-phosphate. dITP + H2O <=> 2'-Deoxyinosine 5'-phosphate + Diphosphate (R03531, EC 3.6.1.66). Catalysed by XTP/dITP diphosphohydrolase: rdgB.
2'-Deoxyinosine 5'-phosphate => Deoxyinosine. 2'-Deoxyinosine 5'-phosphate + H2O <=> Deoxyinosine + Orthophosphate (R12958, EC 3.1.3.5). Catalysed by 5'-nucleotidase: KBP30_25290.
IDP <=> ITP. ATP + IDP <=> ADP + ITP (R00722, EC 2.7.4.6). Catalysed by nucleoside-diphosphate kinase: ndk.
dAMP <=> dADP. ATP + dAMP <=> ADP + dADP (R01547, EC 2.7.4.3). Catalysed by adenylate kinase: KBP30_17380.
dAMP => Deoxyadenosine. dAMP + H2O <=> Deoxyadenosine + Orthophosphate (R02088, EC 3.1.3.5). Catalysed by 5'-nucleotidase: KBP30_25290.
Deoxyadenosine => Deoxyinosine. Deoxyadenosine + H2O <=> Deoxyinosine + Ammonia (R02556, EC 3.5.4.4). Catalysed by adenosine deaminase: KBP30_04260, KBP30_16530, KBP30_37145.

Name of this pathway: Nucleotide metabolism - Streptomyces sp. Go40/10
KEGG pathway stgo01232
Class: Pathway map

Modules complete in this genome:
Adenine ribonucleotide biosynthesis, IMP => ADP,ATP (M00049)
Pyrimidine ribonucleotide biosynthesis, UMP => UDP/UTP,CDP/CTP (M00052)
Pyrimidine deoxyribonucleotide biosynthesis, UDP => dTTP (M00938)
